Arginine and proline metabolism in Limosilactobacillus reuteri
Subsystem of Lactobacillus reuteri strain KLR2007 (Tjmoutinho/Lactobacillus), a genome-scale metabolic model of Limosilactobacillus reuteri. It holds 20 reactions and 19 genes.
The model file names no subsystems; reactions are grouped by the subsystem or pathway that their identifiers have in BiGG, VMH, KEGG or MetaCyc, so a group may be only a fragment of its pathway.

reaction | equation | compartment | EC | gene rule | PMID
ATP:L-glutamate 5-phosphotransferase | ATP + L-Glutamate ⇌ ADP + L-Glutamyl 5-phosphate | cytosol | 2.7.2.11 | 1598_._298_._peg_._1781 | -
L-glutamate-5-semialdehyde:NADP+ 5-oxidoreductase (phosphorylating) | NADPH + H+ + L-Glutamyl 5-phosphate → NADP + Phosphate + L-Glutamate5-semialdehyde | cytosol | 1.2.1.41 | 1598_._298_._peg_._1780 | -
L-glutamate 5-semialdehyde dehydratase (spontaneous) | L-Glutamate5-semialdehyde → H2O + H+ + 1-Pyrroline-5-carboxylate | cytosol | - | - | -
L-Proline:NADP+ 5-oxidoreductase | NADP + L-Proline ⇌ NADPH + 2 H+ + 1-Pyrroline-5-carboxylate | cytosol | 1.5.1.2 | 1598_._298_._peg_._1578 or 1598_._298_._peg_._1779 | -
L-Proline:NAD+ 5-oxidoreductase | NAD + L-Proline ⇌ NADH + 2 H+ + 1-Pyrroline-5-carboxylate | cytosol | 1.5.1.2 | 1598_._298_._peg_._1578 or 1598_._298_._peg_._1779 | -
L-Ornithine:2-oxo-acid aminotransferase | L-Glutamate + L-Glutamate5-semialdehyde → 2-Oxoglutarate + Ornithine | cytosol | 2.6.1.13 | - | -
L-ornithine carboxy-lyase (putrescine-forming) | Ornithine + H+ → CO2 + Putrescine | cytosol | 4.1.1.17 | 1598_._298_._peg_._1420 | -
N2-Acetyl-L-ornithine amidohydrolase | H2O + N-Acetylornithine ⇌ Acetate + Ornithine | cytosol | 3.5.1.14, 3.5.1.16 | 1598_._298_._peg_._464 | -
Carbamoyl-phosphate:L-ornithine carbamoyltransferase | Ornithine + Carbamoylphosphate → Phosphate + H+ + Citrulline | cytosol | 2.1.3.3 | 1598_._298_._peg_._1408 | -
Creatinine iminohydrolase | H2O + H+ + Creatinine ⇌ NH3 + N-Methylhydantoin | cytosol | 3.5.4.1, 3.5.4.21 | 1598_._298_._peg_._877 | -
1-Pyrroline-4-hydroxy-2-carboxylate aminohydrolase (decyclizing) | NH3 + 2,5-Dioxopentanoate → H2O + H+ + 1-Pyrroline-4-hydroxy-2-carboxylate | cytosol | 3.5.4.22 | 1598_._298_._peg_._1818 | -
gamma-glutamyl-gamma aminobutyric acid dehydrogenase | H2O + NADP + gamma-glutamyl-gamma-butyraldehyde → NADPH + 2 H+ + gamma-Glutamyl-GABA | cytosol | 1.2.1.- | 1598_._298_._peg_._1426 | -
L-Arginine iminohydrolase | H2O + L-Arginine → NH3 + Citrulline | cytosol | 3.5.3.6 | 1598_._298_._peg_._1633 or 1598_._298_._peg_._1633 | -
4-Guanidinobutanamide amidohydrolase | H2O + 4-Guanidinobutanamide → NH3 + 4-Guanidinobutanoate | cytosol | 3.5.1.4 | 1598_._298_._peg_._1782 | -
4-Guanidinobutanoate amidinohydrolase | H2O + 4-Guanidinobutanoate ⇌ Urea + GABA | cytosol | 3.5.3.7 | 1598_._298_._peg_._54 | -
4-aminobutanal:NAD+ 1-oxidoreductase | H2O + NAD + 4-Aminobutanal → NADH + 2 H+ + GABA | cytosol | 1.2.1.-, 1.2.1.19, 1.2.1.3 | 1598_._298_._peg_._1426 | -
rxn05126 | H2O + NAD + gamma-glutamyl-gamma-butyraldehyde → NADH + 2 H+ + gamma-Glutamyl-GABA | cytosol | 1.2.1.- | 1598_._298_._peg_._1426 | -
5-Aminopentanoate:lipoate oxidoreductase (cyclizing) | 5-Aminopentanoate + Lipoate ⇌ D-Proline + Dihydrolipoate | cytosol | 1.21.4.1, 1.4.1.12 | (1598_._298_._peg_._378 or 1598_._298_._peg_._379) or (1598_._298_._peg_._376 or 1598_._298_._peg_._377 or 1598_._298_._peg_._381) or (1598_._298_._peg_._376 or 1598_._298_._peg_._377 or 1598_._298_._peg_._381) | -
proline racemase | L-Proline ⇌ D-Proline | cytosol | 5.1.1.4 | 1598_._298_._peg_._375 | -
N2-succinyl-L-arginine iminohydrolase (decarboxylating) | 2 H2O + 2 H+ + N2-Succinyl-L-arginine → CO2 + 2 NH3 + N2-Succinyl-L-ornithine | cytosol | 2.6.1.69, 3.5.3.23 | 1598_._298_._peg_._1633 | -

Genes: 1598_._298_._peg_._1781, 1598_._298_._peg_._877, 1598_._298_._peg_._1420, 1598_._298_._peg_._1818, 1598_._298_._peg_._1426, 1598_._298_._peg_._1633, 1598_._298_._peg_._1782, 1598_._298_._peg_._54, 1598_._298_._peg_._1578, 1598_._298_._peg_._1779, 1598_._298_._peg_._464, 1598_._298_._peg_._378, 1598_._298_._peg_._379, 1598_._298_._peg_._376, 1598_._298_._peg_._377, 1598_._298_._peg_._381, 1598_._298_._peg_._1780, 1598_._298_._peg_._1408, 1598_._298_._peg_._375